Path2Models BMID000000142063: Inositol phosphate metabolism
Organism: Campylobacter jejuni subsp. jejuni PT14
4 reactions and 2 genes.
The model assigns no subsystems; reactions are grouped by the KEGG pathway of their KEGG reaction, so a group may be only a fragment of its pathway. Arrows are two-way because the pipeline did not curate directions.

- glycerone phosphate <-> D-glyceraldehyde 3-phosphate in the intracellular. D-glyceraldehyde-3-phosphate aldose-ketose-isomerase (EC 5.3.1.1), encoded by A911_06815.
- H2O + 1D-myo-inositol 3-phosphate(2-) <-> myo-inositol + phosphate in the intracellular. 1D-myo-Inositol 3-phosphate phosphohydrolase (EC 3.1.3.25), encoded by A911_00615.
- H2O + 1D-myo-inositol 4-phosphate(2-) <-> myo-inositol + phosphate in the intracellular. 1D-myo-Inositol 4-phosphate phosphohydrolase (EC 3.1.3.25), encoded by A911_00615.
- H2O + 1D-myo-inositol 1-phosphate(2-) <-> myo-inositol + phosphate in the intracellular. 1D-myo-Inositol 1-phosphate phosphohydrolase (EC 3.1.3.25), encoded by A911_00615.

Genes: A911_06815, A911_00615